One subsystem of EMBL GEMs Anaerococcus prevotii ACS 065 V Col13, a genome-scale metabolic model of Anaerococcus prevotii ACS 065 V Col13: 12 reactions and 8 genes.
The model file names no subsystems; reactions are grouped by the subsystem or pathway that their identifiers have in BiGG, VMH, KEGG or MetaCyc, so a group may be only a fragment of its pathway.

1. Acetylornithine transaminase, EC 2.6.1.11
   N2-Acetyl-L-ornithine + 2-Oxoglutarate <=> N-Acetyl-L-glutamate 5-semialdehyde + L-Glutamate  (cytosol)

2. N-acetylornithine deacetylase
   N-Acetyl-L-glutamate 5-semialdehyde + H2O => Acetate + L-Glutamate 5-semialdehyde  (cytosol)

3. L-glutamate 5-semialdehyde dehydratase (spontaneous)
   L-Glutamate 5-semialdehyde => 1-Pyrroline-5-carboxylate + H+ + H2O  (cytosol)
   Genes: none (spontaneous)

4. 1-pyrroline-5-carboxylate dehydrogenase, EC 1.5.1.12
   1-Pyrroline-5-carboxylate + 2 H2O + NAD+ => L-Glutamate + H+ + NADH  (cytosol)

5. N-acetylglutamate synthase, EC 2.3.1.1
   Acetyl-CoA + L-Glutamate => N-Acetyl-L-glutamate + CoA + H+  (cytosol)
   Genes: WP_004834891.1

6. Ornithine carbamoyltransferase, EC 2.1.3.3
   Carbamoyl phosphate + Ornithine <=> L-Citrulline + H+ + Phosphate  (cytosol)
   Genes: WP_004835000.1 or WP_004835055.1

7. Argininosuccinate synthase, EC 6.3.4.5
   L-Aspartate + ATP + L-Citrulline => AMP + N(omega)-(L-Arginino)succinate + H+ + Diphosphate  (cytosol)
   Genes: WP_004833777.1

8. Argininosuccinate lyase, EC 4.3.2.1
   N(omega)-(L-Arginino)succinate <=> L-Arginine + Fumarate  (cytosol)
   Genes: WP_004833820.1

9. Ornithine cyclodeaminase, EC 4.3.1.12
   Ornithine => Ammonium + L-Proline  (cytosol)
   Genes: WP_004833813.1

10. Putrescine Transaminase, EC 2.6.1.82
   2-Oxoglutarate + Putrescine => 4-Aminobutanal + L-Glutamate  (cytosol)

11. Aminobutyraldehyde dehydrogenase, EC 1.2.1.3
   4-Aminobutanal + H2O + NAD+ => 4-Aminobutanoate + 2 H+ + NADH  (cytosol)
   Genes: WP_004833758.1

12. Succinate-semialdehyde dehydrogenase (NADP), EC 1.2.1.79
   H2O + NADP+ + Succinic semialdehyde => 2 H+ + NADPH + Succinate  (cytosol)
   Genes: WP_004835363.1

Subsystem: Arginine and proline metabolism